Vitamin B6 metabolism in Thermaerobacter marianensis DSM 12885
Subsystem of KBase model GCF_000184705.1, a genome-scale metabolic model of Thermaerobacter marianensis DSM 12885. It holds 4 reactions and 6 genes.
The model file names no subsystems; reactions are grouped by the subsystem or pathway that their identifiers have in BiGG, VMH, KEGG or MetaCyc, so a group may be only a fragment of its pathway.

- H2O + NAD + D-Erythrose4-phosphate => NADH + 2 H+ + 4-Phosphoerythronate in the cytosol. D-erythrose 4-phosphate:NAD+ oxidoreductase (EC 1.2.1.72), encoded by TMAR_RS11215. KEGG R01825.
- NAD + 4-(Phosphonooxy)-threonine <=> NADH + H+ + 2-Amino-3-oxo-4-phosphonooxybutyrate in the cytosol. NAD-dependent threonine 4-phosphate dehydrogenase (EC 1.1.1.262), encoded by TMAR_RS10040. KEGG R05681.
- H2O + 4-(Phosphonooxy)-threonine => Phosphate + 4-Hydroxy-L-threonine in the cytosol. O-Phospho-4-hydroxy-L-threonine phospho-lyase (adding water) (EC 4.2.3.1), encoded by TMAR_RS09870 and TMAR_RS08775. KEGG R05086.
- L-Glutamine + Glyceraldehyde3-phosphate + D-Ribulose5-phosphate => 3 H2O + Phosphate + Pyridoxal phosphate + L-Glutamate + H+ in the cytosol. Pyridoxal 5-phosphate synthase, encoded by TMAR_RS02750 or TMAR_RS02745.